One subsystem of AGORA2 Escherichia coli DEC4B, a genome-scale metabolic model of Escherichia coli DEC4B, version 2.01: 132 reactions and 13 genes.

reaction | equation | compartment | EC | gene rule | PMID
10-methyl-trans-undec-2-enoyl-ACPNAD+ oxidoreductase (A-specific) | 10-methyl-trans-undec-2-enoyl-ACP + proton + Nicotinamide adenine dinucleotide - reduced -> 10-methyl-undecanoyl-ACP + Nicotinamide adenine dinucleotide | cytosol | 1.3.1.9 | BC31_RS17385 | -
10-methyl-undecanoyl-ACPmalonyl-[acyl-carrier-protein] C-acyltransferase (decarboxylating) | 10-methyl-undecanoyl-ACP + proton + Malonyl-[acyl-carrier protein] -> 12-methyl-3-oxo-tridecanoyl-ACP + acyl carrier protein + Carbon dioxide | cytosol | 2.3.1.41 | (BC31_RS20120 or BC31_RS20780) and BC31_RS20140 | -
12-methyl-3-oxo-tridecanoyl-ACPNADP+ oxidoreductase | 12-methyl-3-oxo-tridecanoyl-ACP + proton + Nicotinamide adenine dinucleotide phosphate - reduced <-> 12-methyl-3-hydroxy-tridecanoyl-ACP + Nicotinamide adenine dinucleotide phosphate | cytosol | 1.1.1.100 | BC31_RS20800 or BC31_RS20130 | -
Fatty-acyl-ACP synthase (n-C14:0ACP), reversed | acyl carrier protein + Carbon dioxide + Water + Myristoyl-ACP (n-C14:0ACP) + 2 Nicotinamide adenine dinucleotide phosphate -> Dodecanoyl-ACP (n-C12:0ACP) + 3 proton + Malonyl-[acyl-carrier protein] + 2 Nicotinamide adenine dinucleotide phosphate - reduced | cytosol | - | - | -
3-oxoacyl-[acyl-carrier-protein] synthase (n-C14:0) | Dodecanoyl-ACP (n-C12:0ACP) + proton + Malonyl-[acyl-carrier protein] -> 3-Oxotetradecanoyl-[acyl-carrier protein] + acyl carrier protein + Carbon dioxide | cytosol | 2.3.1.41 | (BC31_RS20140 and (BC31_RS20120 or BC31_RS20780)) or BC31_RS12390 | -
3-oxoacyl-[acyl-carrier-protein] reductase (n-C14:0) | 3-Oxotetradecanoyl-[acyl-carrier protein] + proton + Nicotinamide adenine dinucleotide phosphate - reduced <-> (R)-3-Hydroxytetradecanoyl-[acyl-carrier protein] + Nicotinamide adenine dinucleotide phosphate | cytosol | 1.1.1.100 | BC31_RS20130 or BC31_RS20800 | -
3-hydroxyacyl-[acyl-carrier-protein] dehydratase (n-C14:0) | (R)-3-Hydroxytetradecanoyl-[acyl-carrier protein] -> Water + trans-Tetradec-2-enoyl-[acyl-carrier protein] | cytosol | 4.2.1.59 | - | -
enoyl-[acyl-carrier-protein] reductase (NADH) (n-C14:0) | proton + Nicotinamide adenine dinucleotide - reduced + trans-Tetradec-2-enoyl-[acyl-carrier protein] -> Myristoyl-ACP (n-C14:0ACP) + Nicotinamide adenine dinucleotide | cytosol | 1.3.1.9 | BC31_RS17385 | -
3-oxoacyl-[acyl-carrier-protein] synthase (n-C16:0) | proton + Malonyl-[acyl-carrier protein] + Myristoyl-ACP (n-C14:0ACP) -> 3-Oxohexadecanoyl-[acyl-carrier protein] + acyl carrier protein + Carbon dioxide | cytosol | 2.3.1.41 | ((BC31_RS20120 or BC31_RS20780) and BC31_RS20140) or BC31_RS12390 | -
3-oxoacyl-[acyl-carrier-protein] reductase (n-C16:0) | 3-Oxohexadecanoyl-[acyl-carrier protein] + proton + Nicotinamide adenine dinucleotide phosphate - reduced <-> R-3-hydroxypalmitoyl-[acyl-carrier protein] + Nicotinamide adenine dinucleotide phosphate | cytosol | 1.1.1.100 | BC31_RS20130 or BC31_RS20800 | -
3-hydroxyacyl-[acyl-carrier-protein] dehydratase (n-C16:0) | R-3-hydroxypalmitoyl-[acyl-carrier protein] -> Water + trans-Hexadec-2-enoyl-[acyl-carrier protein] | cytosol | 4.2.1.59 | - | -
enoyl-[acyl-carrier-protein] reductase (NADH) (n-C16:0) | proton + Nicotinamide adenine dinucleotide - reduced + trans-Hexadec-2-enoyl-[acyl-carrier protein] -> Nicotinamide adenine dinucleotide + Palmitoyl-ACP (n-C16:0ACP) | cytosol | 1.3.1.9 | BC31_RS17385 | -
3-oxoacyl-[acyl-carrier-protein] synthase (n-C18:0) | proton + Malonyl-[acyl-carrier protein] + Palmitoyl-ACP (n-C16:0ACP) -> 3-Oxooctadecanoyl-[acyl-carrier protein] + acyl carrier protein + Carbon dioxide | cytosol | 2.3.1.41 | (BC31_RS20120 or BC31_RS20780) and BC31_RS20140 | -
3-oxoacyl-[acyl-carrier-protein] reductase (n-C18:0) | 3-Oxooctadecanoyl-[acyl-carrier protein] + proton + Nicotinamide adenine dinucleotide phosphate - reduced <-> (R)-3-Hydroxyoctadecanoyl-[acyl-carrier protein] + Nicotinamide adenine dinucleotide phosphate | cytosol | 1.1.1.100 | BC31_RS20130 or BC31_RS20800 | -
3-hydroxyacyl-[acyl-carrier-protein] dehydratase (n-C18:0) | (R)-3-Hydroxyoctadecanoyl-[acyl-carrier protein] -> Water + trans-octadec-2-enoyl-[acyl-carrier protein] | cytosol | 4.2.1.59 | - | -
enoyl-[acyl-carrier-protein] reductase (NADH) (n-C18:0) | proton + Nicotinamide adenine dinucleotide - reduced + trans-octadec-2-enoyl-[acyl-carrier protein] -> Nicotinamide adenine dinucleotide + Octadecanoyl-ACP (n-C18:0ACP) | cytosol | 1.3.1.9 | BC31_RS17385 | -
3-oxoacyl-[acyl-carrier-protein] synthase (n-C10:0) | proton + Malonyl-[acyl-carrier protein] + Octanoyl-ACP (n-C8:0ACP) -> 3-Oxodecanoyl-[acyl-carrier protein] + acyl carrier protein + Carbon dioxide | cytosol | 2.3.1.41 | (BC31_RS20140 and (BC31_RS20780 or BC31_RS20120)) or BC31_RS12390 | -
3-oxoacyl-[acyl-carrier-protein] reductase (n-C10:0) | 3-Oxodecanoyl-[acyl-carrier protein] + proton + Nicotinamide adenine dinucleotide phosphate - reduced <-> (R)-3-Hydroxydecanoyl-[acyl-carrier protein] + Nicotinamide adenine dinucleotide phosphate | cytosol | 1.1.1.100 | BC31_RS20130 or BC31_RS20800 | -
3-hydroxyacyl-[acyl-carrier-protein] dehydratase (n-C10:0) | (R)-3-Hydroxydecanoyl-[acyl-carrier protein] -> Water + trans-Dec-2-enoyl-[acyl-carrier protein] | cytosol | 4.2.1.59 | - | -
enoyl-[acyl-carrier-protein] reductase (NADH) (n-C10:0) | proton + Nicotinamide adenine dinucleotide - reduced + trans-Dec-2-enoyl-[acyl-carrier protein] -> Decanoyl-ACP (n-C10:0ACP) + Nicotinamide adenine dinucleotide | cytosol | 1.3.1.9 | BC31_RS17385 | -
3-oxoacyl-[acyl-carrier-protein] synthase (n-C12:0) | Decanoyl-ACP (n-C10:0ACP) + proton + Malonyl-[acyl-carrier protein] -> 3-Oxododecanoyl-[acyl-carrier protein] + acyl carrier protein + Carbon dioxide | cytosol | 2.3.1.41 | ((BC31_RS20120 or BC31_RS20780) and BC31_RS20140) or BC31_RS12390 | -
3-oxoacyl-[acyl-carrier-protein] reductase (n-C12:0) | 3-Oxododecanoyl-[acyl-carrier protein] + proton + Nicotinamide adenine dinucleotide phosphate - reduced <-> (R)-3-Hydroxydodecanoyl-[acyl-carrier protein] + Nicotinamide adenine dinucleotide phosphate | cytosol | 1.1.1.100 | BC31_RS20130 or BC31_RS20800 | -
3-hydroxyacyl-[acyl-carrier-protein] dehydratase (n-C12:0) | (R)-3-Hydroxydodecanoyl-[acyl-carrier protein] -> Water + trans-Dodec-2-enoyl-[acyl-carrier protein] | cytosol | 4.2.1.59 | - | -
enoyl-[acyl-carrier-protein] reductase (NADH) (n-C12:0) | proton + Nicotinamide adenine dinucleotide - reduced + trans-Dodec-2-enoyl-[acyl-carrier protein] -> Dodecanoyl-ACP (n-C12:0ACP) + Nicotinamide adenine dinucleotide | cytosol | 1.3.1.9 | BC31_RS17385 | -
10-methyl-dodecanoyl-ACPmalonyl-[acyl-carrier-protein] C-acyltransferase (decarboxylating) | 10-methyl-dodecanoyl-ACP + proton + Malonyl-[acyl-carrier protein] -> 12-methyl-3-oxo-tetra-decanoyl-ACP + acyl carrier protein + Carbon dioxide | cytosol | 2.3.1.41 | BC31_RS20140 and (BC31_RS20120 or BC31_RS20780) | -
12-methyl-3-oxo-tetra-decanoyl-ACPNADP+ oxidoreductase | 12-methyl-3-oxo-tetra-decanoyl-ACP + proton + Nicotinamide adenine dinucleotide phosphate - reduced <-> 12-methyl-3-hydroxy-tetra-decanoyl-ACP + Nicotinamide adenine dinucleotide phosphate | cytosol | 1.1.1.100 | BC31_RS20800 or BC31_RS20130 | -
12-methyl-3-hydroxy-tetra-decanoyl-ACP hydro-lyase | 12-methyl-3-hydroxy-tetra-decanoyl-ACP -> 12-methyl-trans-tetra-dec-2-enoyl-ACP + Water | cytosol | 4.2.1.59 | - | -
12-methyl-trans-tetra-dec-2-enoyl-ACPNAD+ oxidoreductase (A-specific) | 12-methyl-trans-tetra-dec-2-enoyl-ACP + proton + Nicotinamide adenine dinucleotide - reduced -> 12-methyl-tetra-decanoyl-ACP + Nicotinamide adenine dinucleotide | cytosol | 1.3.1.9 | BC31_RS17385 | -
12-methyl-tetra-decanoyl-ACPmalonyl-[acyl-carrier-protein] C-acyltransferase (decarboxylating) | 12-methyl-tetra-decanoyl-ACP + proton + Malonyl-[acyl-carrier protein] -> 14-methyl-3-oxo-hexa-decanoyl-ACP + acyl carrier protein + Carbon dioxide | cytosol | 2.3.1.41 | BC31_RS20140 and (BC31_RS20120 or BC31_RS20780) | -
14-methyl-3-oxo-hexa-decanoyl-ACPNADP+ oxidoreductase | 14-methyl-3-oxo-hexa-decanoyl-ACP + proton + Nicotinamide adenine dinucleotide phosphate - reduced <-> 14-methyl-3-hydroxy-hexa-decanoyl-ACP + Nicotinamide adenine dinucleotide phosphate | cytosol | 1.1.1.100 | BC31_RS20130 or BC31_RS20800 | -
14-methyl-3-hydroxy-hexa-decanoyl-ACP hydro-lyase | 14-methyl-3-hydroxy-hexa-decanoyl-ACP -> 14-methyl-trans-hexa-dec-2-enoyl-ACP + Water | cytosol | 4.2.1.59 | - | -
14-methyl-trans-hexa-dec-2-enoyl-ACPNAD+ oxidoreductase (A-specific) | 14-methyl-trans-hexa-dec-2-enoyl-ACP + proton + Nicotinamide adenine dinucleotide - reduced -> 14-methyl-hexa-decanoyl-ACP + Nicotinamide adenine dinucleotide | cytosol | 1.3.1.9 | BC31_RS17385 | -
11-methyl-dodecanoyl-ACPmalonyl-[acyl-carrier-protein] C-acyltransferase (decarboxylating) | 11-methyl-dodecanoyl-ACP + proton + Malonyl-[acyl-carrier protein] -> 13-methyl-3-oxo-tetra-decanoyl-ACP + acyl carrier protein + Carbon dioxide | cytosol | 2.3.1.41 | BC31_RS20140 and (BC31_RS20780 or BC31_RS20120) | -
13-methyl-3-oxo-tetra-decanoyl-ACPNADP+ oxidoreductase | 13-methyl-3-oxo-tetra-decanoyl-ACP + proton + Nicotinamide adenine dinucleotide phosphate - reduced <-> 13-methyl-3-hydroxy-tetra-decanoyl-ACP + Nicotinamide adenine dinucleotide phosphate | cytosol | 1.1.1.100 | BC31_RS20130 or BC31_RS20800 | -
13-methyl-3-hydroxy-tetra-decanoyl-ACP hydro-lyase | 13-methyl-3-hydroxy-tetra-decanoyl-ACP -> 13-methyl-trans-tetra-dec-2-enoyl-ACP + Water | cytosol | 4.2.1.59 | - | -
13-methyl-trans-tetra-dec-2-enoyl-ACPNAD+ oxidoreductase (A-specific) | 13-methyl-trans-tetra-dec-2-enoyl-ACP + proton + Nicotinamide adenine dinucleotide - reduced -> 13-methyl-tetra-decanoyl-ACP + Nicotinamide adenine dinucleotide | cytosol | 1.3.1.9 | BC31_RS17385 | -
13-methyl-tetra-decanoyl-ACPmalonyl-[acyl-carrier-protein] C-acyltransferase (decarboxylating) | 13-methyl-tetra-decanoyl-ACP + proton + Malonyl-[acyl-carrier protein] -> 15-methyl-3-oxo-hexa-decanoyl-ACP + acyl carrier protein + Carbon dioxide | cytosol | 2.3.1.41 | (BC31_RS20120 or BC31_RS20780) and BC31_RS20140 | -
15-methyl-3-oxo-hexa-decanoyl-ACPNADP+ oxidoreductase | 15-methyl-3-oxo-hexa-decanoyl-ACP + proton + Nicotinamide adenine dinucleotide phosphate - reduced <-> 15-methyl-3-hydroxy-hexa-decanoyl-ACP + Nicotinamide adenine dinucleotide phosphate | cytosol | 1.1.1.100 | BC31_RS20130 or BC31_RS20800 | -
15-methyl-3-hydroxy-hexa-decanoyl-ACP hydro-lyase | 15-methyl-3-hydroxy-hexa-decanoyl-ACP -> 15-methyl-trans-hexa-dec-2-enoyl-ACP + Water | cytosol | 4.2.1.59 | - | -
15-methyl-trans-hexa-dec-2-enoyl-ACPNAD+ oxidoreductase (A-specific) | 15-methyl-trans-hexa-dec-2-enoyl-ACP + proton + Nicotinamide adenine dinucleotide - reduced -> 15-methyl-hexa-decanoyl-ACP + Nicotinamide adenine dinucleotide | cytosol | 1.3.1.9 | BC31_RS17385 | -
12-methyl-tridecanoyl-ACPmalonyl-[acyl-carrier-protein] C-acyltransferase (decarboxylating) | 12-methyl-tridecanoyl-ACP + proton + Malonyl-[acyl-carrier protein] -> 14-methyl-3-oxo-pentadecanoyl-ACP + acyl carrier protein + Carbon dioxide | cytosol | 2.3.1.41 | (BC31_RS20780 or BC31_RS20120) and BC31_RS20140 | -
14-methyl-3-oxo-pentadecanoyl-ACPNADP+ oxidoreductase | 14-methyl-3-oxo-pentadecanoyl-ACP + proton + Nicotinamide adenine dinucleotide phosphate - reduced <-> 14-methyl-3-hydroxy-pentadecanoyl-ACP + Nicotinamide adenine dinucleotide phosphate | cytosol | 1.1.1.100 | BC31_RS20130 or BC31_RS20800 | -
2-methylpropionyl-ACPmalonyl-[acyl-carrier-protein] C-acyltransferase (decarboxylating) | 2-methylpropionyl-ACP,isobutyryl-ACP + proton + Malonyl-[acyl-carrier protein] -> 4-methyl-3-oxo-pentanoyl-ACP + acyl carrier protein + Carbon dioxide | cytosol | 2.3.1.41 | (BC31_RS20780 or BC31_RS20120) and BC31_RS20140 | -
4-methyl-3-oxo-pentanoyl-ACPNADP+ oxidoreductase | 4-methyl-3-oxo-pentanoyl-ACP + proton + Nicotinamide adenine dinucleotide phosphate - reduced <-> 4-methyl-3-hydroxy-pentanoyl-ACP + Nicotinamide adenine dinucleotide phosphate | cytosol | 1.1.1.100 | BC31_RS20800 or BC31_RS20130 | -
3-methylbutanoyl-ACPmalonyl-[acyl-carrier-protein] C-acyltransferase (decarboxylating) | 3-methylbutanoyl-ACP,isovaleryl-ACP + proton + Malonyl-[acyl-carrier protein] -> 5-methyl-3-oxo-hexanoyl-ACP + acyl carrier protein + Carbon dioxide | cytosol | 2.3.1.41 | (BC31_RS20120 or BC31_RS20780) and BC31_RS20140 | -
5-methyl-3-oxo-hexanoyl-ACPNADP+ oxidoreductase | 5-methyl-3-oxo-hexanoyl-ACP + proton + Nicotinamide adenine dinucleotide phosphate - reduced <-> 5-methyl-3-hydroxy-hexanoyl-ACP + Nicotinamide adenine dinucleotide phosphate | cytosol | 1.1.1.100 | BC31_RS20800 or BC31_RS20130 | -
5-methyl-3-hydroxy-hexanoyl-ACP hydro-lyase | 5-methyl-3-hydroxy-hexanoyl-ACP -> 5-methyl-trans-hex-2-enoyl-ACP + Water | cytosol | 4.2.1.59 | - | -
5-methyl-trans-hex-2-enoyl-ACPNAD+ oxidoreductase (A-specific) | 5-methyl-trans-hex-2-enoyl-ACP + proton + Nicotinamide adenine dinucleotide - reduced -> 5-methyl-hexanoyl-ACP + Nicotinamide adenine dinucleotide | cytosol | 1.3.1.9 | BC31_RS17385 | -
5-methyl-hexanoyl-ACPmalonyl-[acyl-carrier-protein] C-acyltransferase (decarboxylating) | 5-methyl-hexanoyl-ACP + proton + Malonyl-[acyl-carrier protein] -> 7-methyl-3-oxo-octanoyl-ACP + acyl carrier protein + Carbon dioxide | cytosol | 2.3.1.41 | (BC31_RS20780 or BC31_RS20120) and BC31_RS20140 | -
7-methyl-3-oxo-octanoyl-ACPNADP+ oxidoreductase | 7-methyl-3-oxo-octanoyl-ACP + proton + Nicotinamide adenine dinucleotide phosphate - reduced <-> 7-methyl-3-hydroxy-octanoyl-ACP + Nicotinamide adenine dinucleotide phosphate | cytosol | 1.1.1.100 | BC31_RS20800 or BC31_RS20130 | -
7-methyl-3-hydroxy-octanoyl-ACP hydro-lyase | 7-methyl-3-hydroxy-octanoyl-ACP -> 7-methyl-trans-oct-2-enoyl-ACP + Water | cytosol | 4.2.1.59 | - | -
7-methyl-trans-oct-2-enoyl-ACPNAD+ oxidoreductase (A-specific) | 7-methyl-trans-oct-2-enoyl-ACP + proton + Nicotinamide adenine dinucleotide - reduced -> 7-methyl-octanoyl-ACP + Nicotinamide adenine dinucleotide | cytosol | 1.3.1.9 | BC31_RS17385 | -
7-methyl-octanoyl-ACPmalonyl-[acyl-carrier-protein] C-acyltransferase (decarboxylating) | 7-methyl-octanoyl-ACP + proton + Malonyl-[acyl-carrier protein] -> 9-methyl-3-oxo-decanoyl-ACP + acyl carrier protein + Carbon dioxide | cytosol | 2.3.1.41 | BC31_RS20140 and (BC31_RS20120 or BC31_RS20780) | -
9-methyl-3-oxo-decanoyl-ACPNADP+ oxidoreductase | 9-methyl-3-oxo-decanoyl-ACP + proton + Nicotinamide adenine dinucleotide phosphate - reduced <-> 9-methyl-3-hydroxy-decanoyl-ACP + Nicotinamide adenine dinucleotide phosphate | cytosol | 1.1.1.100 | BC31_RS20800 or BC31_RS20130 | -
9-methyl-3-hydroxy-decanoyl-ACP hydro-lyase | 9-methyl-3-hydroxy-decanoyl-ACP -> 9-methyl-trans-dec-2-enoyl-ACP + Water | cytosol | 4.2.1.59 | - | -
9-methyl-trans-dec-2-enoyl-ACPNAD+ oxidoreductase (A-specific) | 9-methyl-trans-dec-2-enoyl-ACP + proton + Nicotinamide adenine dinucleotide - reduced -> 9-methyl-decanoyl-ACP + Nicotinamide adenine dinucleotide | cytosol | 1.3.1.9 | BC31_RS17385 | -
9-methyl-decanoyl-ACPmalonyl-[acyl-carrier-protein] C-acyltransferase (decarboxylating) | 9-methyl-decanoyl-ACP + proton + Malonyl-[acyl-carrier protein] -> 11-methyl-3-oxo-dodecanoyl-ACP + acyl carrier protein + Carbon dioxide | cytosol | 2.3.1.41 | BC31_RS20140 and (BC31_RS20780 or BC31_RS20120) | -
11-methyl-3-oxo-dodecanoyl-ACPNADP+ oxidoreductase | 11-methyl-3-oxo-dodecanoyl-ACP + proton + Nicotinamide adenine dinucleotide phosphate - reduced <-> 11-methyl-3-hydroxy-dodecanoyl-ACP + Nicotinamide adenine dinucleotide phosphate | cytosol | 1.1.1.100 | BC31_RS20130 or BC31_RS20800 | -
11-methyl-3-hydroxy-dodecanoyl-ACP hydro-lyase | 11-methyl-3-hydroxy-dodecanoyl-ACP -> 11-methyl-trans-dodec-2-enoyl-ACP + Water | cytosol | 4.2.1.59 | - | -
11-methyl-trans-dodec-2-enoyl-ACPNAD+ oxidoreductase (A-specific) | 11-methyl-trans-dodec-2-enoyl-ACP + proton + Nicotinamide adenine dinucleotide - reduced -> 11-methyl-dodecanoyl-ACP + Nicotinamide adenine dinucleotide | cytosol | 1.3.1.9 | BC31_RS17385 | -
4-methyl-3-oxo-hexanoyl-ACPmalonyl-[acyl-carrier-protein] C-acyltransferase (decarboxylating) | 2-methylbutanoyl-ACP,2-methylbutyryl-ACP + proton + Malonyl-[acyl-carrier protein] -> 4-methyl-3-oxo-hexanoyl-ACP + acyl carrier protein + Carbon dioxide | cytosol | 2.3.1.41 | BC31_RS20140 and (BC31_RS20120 or BC31_RS20780) | -
4-methyl-3-oxo-hexanoyl-ACPNADP+ oxidoreductase | 4-methyl-3-oxo-hexanoyl-ACP + proton + Nicotinamide adenine dinucleotide phosphate - reduced <-> 4-methyl-3-hydroxy-hexanoyl-ACP + Nicotinamide adenine dinucleotide phosphate | cytosol | 1.1.1.100 | BC31_RS20800 or BC31_RS20130 | -
4-methyl-3-hydroxy-hexanoyl-ACP hydro-lyase | 4-methyl-3-hydroxy-hexanoyl-ACP -> 4-methyl-trans-hex-2-enoyl-ACP + Water | cytosol | 4.2.1.59 | - | -
4-methyl-trans-hex-2-enoyl-ACPNAD+ oxidoreductase (A-specific) | 4-methyl-trans-hex-2-enoyl-ACP + proton + Nicotinamide adenine dinucleotide - reduced -> 4-methyl-hexanoyl-ACP + Nicotinamide adenine dinucleotide | cytosol | 1.3.1.9 | BC31_RS17385 | -
4-methyl-hexanoyl-ACPmalonyl-[acyl-carrier-protein] C-acyltransferase (decarboxylating) | 4-methyl-hexanoyl-ACP + proton + Malonyl-[acyl-carrier protein] -> 6-methyl-3-oxo-octanoyl-ACP + acyl carrier protein + Carbon dioxide | cytosol | 2.3.1.41 | (BC31_RS20120 or BC31_RS20780) and BC31_RS20140 | -
6-methyl-3-oxo-octanoyl-ACPNADP+ oxidoreductase | 6-methyl-3-oxo-octanoyl-ACP + proton + Nicotinamide adenine dinucleotide phosphate - reduced <-> 6-methyl-3-hydroxy-octanoyl-ACP + Nicotinamide adenine dinucleotide phosphate | cytosol | 1.1.1.100 | BC31_RS20130 or BC31_RS20800 | -
6-methyl-3-hydroxy-octanoyl-ACP hydro-lyase | 6-methyl-3-hydroxy-octanoyl-ACP -> 6-methyl-trans-oct-2-enoyl-ACP + Water | cytosol | 4.2.1.59 | - | -
6-methyl-trans-oct-2-enoyl-ACPNAD+ oxidoreductase (A-specific) | 6-methyl-trans-oct-2-enoyl-ACP + proton + Nicotinamide adenine dinucleotide - reduced -> 6-methyl-octanoyl-ACP + Nicotinamide adenine dinucleotide | cytosol | 1.3.1.9 | BC31_RS17385 | -
6-methyl-octanoyl-ACPmalonyl-[acyl-carrier-protein] C-acyltransferase (decarboxylating) | 6-methyl-octanoyl-ACP + proton + Malonyl-[acyl-carrier protein] -> 8-methyl-3-oxo-decanoyl-ACP + acyl carrier protein + Carbon dioxide | cytosol | 2.3.1.41 | BC31_RS20140 and (BC31_RS20780 or BC31_RS20120) | -
8-methyl-3-oxo-decanoyl-ACPNADP+ oxidoreductase | 8-methyl-3-oxo-decanoyl-ACP + proton + Nicotinamide adenine dinucleotide phosphate - reduced <-> 8-methyl-3-hydroxy-decanoyl-ACP + Nicotinamide adenine dinucleotide phosphate | cytosol | 1.1.1.100 | BC31_RS20800 or BC31_RS20130 | -
8-methyl-3-hydroxy-decanoyl-ACP hydro-lyase | 8-methyl-3-hydroxy-decanoyl-ACP -> 8-methyl-trans-dec-2-enoyl-ACP + Water | cytosol | 4.2.1.59 | - | -
8-methyl-trans-dec-2-enoyl-ACPNAD+ oxidoreductase (A-specific) | 8-methyl-trans-dec-2-enoyl-ACP + proton + Nicotinamide adenine dinucleotide - reduced -> 8-methyl-decanoyl-ACP + Nicotinamide adenine dinucleotide | cytosol | 1.3.1.9 | BC31_RS17385 | -
8-methyl-decanoyl-ACPmalonyl-[acyl-carrier-protein] C-acyltransferase (decarboxylating) | 8-methyl-decanoyl-ACP + proton + Malonyl-[acyl-carrier protein] -> 10-methyl-3-oxo-dodecanoyl-ACP + acyl carrier protein + Carbon dioxide | cytosol | 2.3.1.41 | BC31_RS20140 and (BC31_RS20780 or BC31_RS20120) | -
10-methyl-3-oxo-dodecanoyl-ACPNADP+ oxidoreductase | 10-methyl-3-oxo-dodecanoyl-ACP + proton + Nicotinamide adenine dinucleotide phosphate - reduced <-> 10-methyl-3-hydroxy-dodecanoyl-ACP + Nicotinamide adenine dinucleotide phosphate | cytosol | 1.1.1.100 | BC31_RS20800 or BC31_RS20130 | -
10-methyl-3-hydroxy-dodecanoyl-ACP hydro-lyase | 10-methyl-3-hydroxy-dodecanoyl-ACP -> 10-methyl-trans-dodec-2-enoyl-ACP + Water | cytosol | 4.2.1.59 | - | -
10-methyl-trans-dodec-2-enoyl-ACPNAD+ oxidoreductase (A-specific) | 10-methyl-trans-dodec-2-enoyl-ACP + proton + Nicotinamide adenine dinucleotide - reduced -> 10-methyl-dodecanoyl-ACP + Nicotinamide adenine dinucleotide | cytosol | 1.3.1.9 | BC31_RS17385 | -
4-methyl-pentanoyl-ACPmalonyl-[acyl-carrier-protein] C-acyltransferase (decarboxylating) | 4-methyl-pentanoyl-ACP + proton + Malonyl-[acyl-carrier protein] -> 6-methyl-3-oxo-heptanoyl-ACP + acyl carrier protein + Carbon dioxide | cytosol | 2.3.1.41 | BC31_RS20140 and (BC31_RS20780 or BC31_RS20120) | -
6-methyl-3-oxo-heptanoyl-ACPNADP+ oxidoreductase | 6-methyl-3-oxo-heptanoyl-ACP + proton + Nicotinamide adenine dinucleotide phosphate - reduced <-> 6-methyl-3-hydroxy-heptanoyl-ACP + Nicotinamide adenine dinucleotide phosphate | cytosol | 1.1.1.100 | BC31_RS20130 or BC31_RS20800 | -
3-oxoacyl-[acyl-carrier-protein] synthase (n-C6:0) | Butyryl-ACP (n-C4:0ACP) + proton + Malonyl-[acyl-carrier protein] -> 3-Oxohexanoyl-[acyl-carrier protein] + acyl carrier protein + Carbon dioxide | cytosol | 2.3.1.41 | (BC31_RS20140 and (BC31_RS20120 or BC31_RS20780)) or BC31_RS12390 | -
3-oxoacyl-[acyl-carrier-protein] reductase (n-C6:0) | 3-Oxohexanoyl-[acyl-carrier protein] + proton + Nicotinamide adenine dinucleotide phosphate - reduced <-> (R)-3-Hydroxyhexanoyl-[acyl-carrier protein] + Nicotinamide adenine dinucleotide phosphate | cytosol | 1.1.1.100 | BC31_RS20130 or BC31_RS20800 | -
3-hydroxyacyl-[acyl-carrier-protein] dehydratase (n-C6:0) | (R)-3-Hydroxyhexanoyl-[acyl-carrier protein] -> Water + trans-Hex-2-enoyl-[acyl-carrier protein] | cytosol | 4.2.1.59 | - | -
enoyl-[acyl-carrier-protein] reductase (NADH) (n-C6:0) | proton + Nicotinamide adenine dinucleotide - reduced + trans-Hex-2-enoyl-[acyl-carrier protein] -> Hexanoyl-ACP (n-C6:0ACP) + Nicotinamide adenine dinucleotide | cytosol | 1.3.1.9 | BC31_RS17385 | -
3-oxoacyl-[acyl-carrier-protein] synthase (n-C8:0) | proton + Hexanoyl-ACP (n-C6:0ACP) + Malonyl-[acyl-carrier protein] -> 3-Oxooctanoyl-[acyl-carrier protein] + acyl carrier protein + Carbon dioxide | cytosol | 2.3.1.41 | ((BC31_RS20780 or BC31_RS20120) and BC31_RS20140) or BC31_RS12390 | -
3-oxoacyl-[acyl-carrier-protein] reductase (n-C8:0) | 3-Oxooctanoyl-[acyl-carrier protein] + proton + Nicotinamide adenine dinucleotide phosphate - reduced <-> (R)-3-Hydroxyoctanoyl-[acyl-carrier protein] + Nicotinamide adenine dinucleotide phosphate | cytosol | 1.1.1.100 | BC31_RS20130 or BC31_RS20800 | -
3-hydroxyacyl-[acyl-carrier-protein] dehydratase (n-C8:0) | (R)-3-Hydroxyoctanoyl-[acyl-carrier protein] -> Water + trans-Oct-2-enoyl-[acyl-carrier protein] | cytosol | 4.2.1.59 | - | -
enoyl-[acyl-carrier-protein] reductase (NADH) (n-C8:0) | proton + Nicotinamide adenine dinucleotide - reduced + trans-Oct-2-enoyl-[acyl-carrier protein] -> Nicotinamide adenine dinucleotide + Octanoyl-ACP (n-C8:0ACP) | cytosol | 1.3.1.9 | BC31_RS17385 | -
6-methyl-heptanoyl-ACPmalonyl-[acyl-carrier-protein] C-acyltransferase (decarboxylating) | 6-methyl-heptanoyl-ACP + proton + Malonyl-[acyl-carrier protein] -> 8-methyl-3-oxo-nonanoyl-ACP + acyl carrier protein + Carbon dioxide | cytosol | 2.3.1.41 | (BC31_RS20780 or BC31_RS20120) and BC31_RS20140 | -
8-methyl-3-oxo-nonanoyl-ACPNADP+ oxidoreductase | 8-methyl-3-oxo-nonanoyl-ACP + proton + Nicotinamide adenine dinucleotide phosphate - reduced <-> 8-methyl-3-hydroxy-nonanoyl-ACP + Nicotinamide adenine dinucleotide phosphate | cytosol | 1.1.1.100 | BC31_RS20800 or BC31_RS20130 | -
8-methyl-nonanoyl-ACPmalonyl-[acyl-carrier-protein] C-acyltransferase (decarboxylating) | 8-methyl-nonanoyl-ACP + proton + Malonyl-[acyl-carrier protein] -> 10-methyl-3-oxo-undecanoyl-ACP + acyl carrier protein + Carbon dioxide | cytosol | 2.3.1.41 | BC31_RS20140 and (BC31_RS20780 or BC31_RS20120) | -
10-methyl-3-oxo-undecanoyl-ACPNADP+ oxidoreductase | 10-methyl-3-oxo-undecanoyl-ACP + proton + Nicotinamide adenine dinucleotide phosphate - reduced <-> 10-methyl-3-hydroxy-undecanoyl-ACP + Nicotinamide adenine dinucleotide phosphate | cytosol | 1.1.1.100 | BC31_RS20130 or BC31_RS20800 | -
beta-ketoacyl-ACP synthase | Acetyl-ACP + proton + Malonyl-[acyl-carrier protein] -> acyl carrier protein + Acetoacetyl-ACP + Carbon dioxide | cytosol | 2.3.1.41 | (BC31_RS20140 and (BC31_RS20780 or BC31_RS20120)) or BC31_RS12390 | -
3-oxoacyl-[acyl-carrier-protein] reductase (n-C4:0) | Acetoacetyl-ACP + proton + Nicotinamide adenine dinucleotide phosphate - reduced <-> (3R)-3-Hydroxyacyl-[acyl-carrier protein] + Nicotinamide adenine dinucleotide phosphate | cytosol | 1.1.1.100 | BC31_RS20130 or BC31_RS20800 | -
3-hydroxyacyl-[acyl-carrier-protein] dehydratase (n-C4:0) | (3R)-3-Hydroxyacyl-[acyl-carrier protein] -> But-2-enoyl-[acyl-carrier protein] + Water | cytosol | 4.2.1.59 | - | -
enoyl-[acyl-carrier-protein] reductase (NADH) (n-C4:0) | But-2-enoyl-[acyl-carrier protein] + proton + Nicotinamide adenine dinucleotide - reduced -> Butyryl-ACP (n-C4:0ACP) + Nicotinamide adenine dinucleotide | cytosol | 1.3.1.9 | BC31_RS17385 | -
12-methyl-trans-tridec-2-enoyl-ACPNAD+ oxidoreductase (A-specific) | 12-methyl-trans-tridec-2-enoyl-ACP + proton + Nicotinamide adenine dinucleotide - reduced -> 12-methyl-tridecanoyl-ACP + Nicotinamide adenine dinucleotide | cytosol | 1.3.1.9 | BC31_RS17385 | -
14-methyl-trans-pentadec-2-enoyl-ACPNAD+ oxidoreductase (A-specific) | 14-methyl-trans-pentadec-2-enoyl-ACP + proton + Nicotinamide adenine dinucleotide - reduced -> 14-methyl-pentadecanoyl-ACP + Nicotinamide adenine dinucleotide | cytosol | 1.3.1.9 | BC31_RS17385 | -
4-methyl-trans-pent-2-enoyl-ACPNAD+ oxidoreductase (A-specific) | 4-methyl-trans-pent-2-enoyl-ACP + proton + Nicotinamide adenine dinucleotide - reduced -> 4-methyl-pentanoyl-ACP + Nicotinamide adenine dinucleotide | cytosol | 1.3.1.9 | BC31_RS17385 | -
6-methyl-trans-hept-2-enoyl-ACPNAD+ oxidoreductase (A-specific) | 6-methyl-trans-hept-2-enoyl-ACP + proton + Nicotinamide adenine dinucleotide - reduced -> 6-methyl-heptanoyl-ACP + Nicotinamide adenine dinucleotide | cytosol | 1.3.1.9 | BC31_RS17385 | -
8-methyl-trans-non-2-enoyl-ACPNAD+ oxidoreductase (A-specific) | 8-methyl-trans-non-2-enoyl-ACP + proton + Nicotinamide adenine dinucleotide - reduced -> 8-methyl-nonanoyl-ACP + Nicotinamide adenine dinucleotide | cytosol | 1.3.1.9 | BC31_RS17385 | -
3-hydroxyacyl-CoA dehydratase (3-hydroxyisobutyryl-CoA) | 2-Methylprop-2-enoyl-CoA + Water -> (S)-3-Hydroxyisobutyryl-CoA | cytosol | 4.2.1.17 | BC31_RS12310 or BC31_RS04260 | -
2-Methylprop-2-enoyl-CoA (2-Methylbut-2-enoyl-CoA) | 2-methylcrotonoyl-CoA(4-) + Water <-> (2S,3S)-3-hydroxy-2-methylbutanoyl-CoA(4-) | cytosol | 4.2.1.17 | BC31_RS04260 or BC31_RS12310 | -
3-hydroxyacyl-CoA dehydrogenase (2-Methylacetoacetyl-CoA) | (2S,3S)-3-hydroxy-2-methylbutanoyl-CoA(4-) + Nicotinamide adenine dinucleotide <-> 2-methylacetoacetyl-CoA(4-) + proton + Nicotinamide adenine dinucleotide - reduced | cytosol | 1.1.1.35 | (unknown gene and (BC31_RS04260 or BC31_RS12310)) or (BC31_RS04260 or BC31_RS12310) | -
Fatty-Acid- Coenzyme A Ligase (Tetradecanoate) | ATP + Coenzyme A + tetradecanoate (n-C14:0) -> AMP + Diphosphate + Tetradecanoyl-CoA (n-C14:0CoA) | cytosol | 6.2.1.3 | WP_032102015.1 or BC31_RS15780 | -
C160 Fatty Acid Activation | ATP + Coenzyme A + Hexadecanoate (n-C16:0) -> AMP + Palmitoyl-CoA (n-C16:0CoA) + Diphosphate | cytosol | 6.2.1.3 | BC31_RS15780 or WP_032102015.1 | -
Fatty-Acid- Coenzyme A Ligase (Hexadecenoate) | ATP + Coenzyme A + Hexadecenoate (n-C16:1) <-> AMP + Hexadecenoyl-CoA (n-C16:1CoA) + Diphosphate | cytosol | - | WP_032102015.1 or BC31_RS15780 | -
C180 Fatty Acid Activation | ATP + Coenzyme A + octadecanoate (n-C18:0) -> AMP + Diphosphate + Stearoyl-CoA (n-C18:0CoA) | cytosol | 6.2.1.3 | BC31_RS15780 or WP_032102015.1 | -
C181 Fatty Acid Activation | ATP + Coenzyme A + octadecenoate (n-C18:1) -> AMP + Octadecenoyl-CoA (n-C18:1CoA) + Diphosphate | cytosol | 6.2.1.3 | BC31_RS15780 or WP_032102015.1 | -
fatty-acid--CoA ligase (ANTEISO15) | ATP + Coenzyme A + Fatty acid (Anteiso-C15:0) <-> fa4coa,Anteiso-C15:0 CoA Anteisopentadecanoyl-CoA + AMP + Diphosphate | cytosol | 6.2.1.3 | WP_032102015.1 or BC31_RS15780 | -
fatty-acid--CoA ligase (ANTEISO17) | ATP + Coenzyme A + Fatty acid (Anteiso-C17:0) <-> fa12coa,Anteiso-C17:0 CoA Anteisoheptadecanoyl-CoA + AMP + Diphosphate | cytosol | 6.2.1.3 | WP_032102015.1 or BC31_RS15780 | -
fatty-acid--CoA ligase (ISO14) | ATP + Coenzyme A + Fatty acid (Iso-C14:0) <-> AMP + fa1coa,Iso-C14:0 CoA Isotetradecanoyl-CoA + Diphosphate | cytosol | 6.2.1.3 | BC31_RS15780 or WP_032102015.1 | -
fatty-acid--CoA ligase (ISO15) | ATP + Coenzyme A + Fatty acid (Iso-C15:0) <-> AMP + fa3coa,Iso-C15:0 CoA Isopentadecanoyl-CoA + Diphosphate | cytosol | 6.2.1.3 | WP_032102015.1 or BC31_RS15780 | -
fatty-acid--CoA ligase (ISO16) | ATP + Coenzyme A + Fatty acid (iso-C16:0) <-> AMP + fa6coa,Iso-C16:0 CoA Isohexadecanoyl-CoA + Diphosphate | cytosol | 6.2.1.3 | WP_032102015.1 or BC31_RS15780 | -
fatty-acid--CoA ligase (ISO17) | ATP + Coenzyme A + Fatty acid (Iso-C17:0) <-> AMP + fa11coa, Iso-C17:0 CoA Isoheptadecanoyl-CoA + Diphosphate | cytosol | 6.2.1.3 | WP_032102015.1 or BC31_RS15780 | -
3-hydroxyacyl-CoA dehydrogenase (acetoacetyl-CoA) | Acetoacetyl-CoA + proton + Nicotinamide adenine dinucleotide - reduced <-> (S)-3-hydroxybutanoyl-CoA(4-) + Nicotinamide adenine dinucleotide | cytosol | 1.1.1.35 | ((BC31_RS12310 or BC31_RS04260) and unknown gene) or (BC31_RS04260 or BC31_RS12310) | -
3-hydroxyacyl-CoA dehydratase (3-hydroxybutanoyl-CoA) | (S)-3-hydroxybutanoyl-CoA(4-) <-> crotonoyl-CoA(4-) + Water | cytosol | 4.2.1.17 | BC31_RS04260 or BC31_RS12310 | -
3-hydroxyacyl-CoA dehydrogenase (3-oxohexanoyl-CoA) | 3-Oxohexanoyl-CoA + proton + Nicotinamide adenine dinucleotide - reduced <-> (S)-3-Hydroxyhexanoyl-CoA + Nicotinamide adenine dinucleotide | cytosol | 1.1.1.35 | ((BC31_RS12310 or BC31_RS04260) and unknown gene) or (BC31_RS12310 or BC31_RS04260) | -
3-hydroxyacyl-CoA dehydrogenase (3-oxooctanoyl-CoA) | 3-Oxooctanoyl-CoA + proton + Nicotinamide adenine dinucleotide - reduced <-> (S)-3-Hydroxyoctanoyl-CoA + Nicotinamide adenine dinucleotide | cytosol | 1.1.1.35 | ((BC31_RS04260 or BC31_RS12310) and unknown gene) or (BC31_RS04260 or BC31_RS12310) | -
3-hydroxyacyl-CoA dehydratase (3-hydroxyoctanoyl-CoA) | (S)-3-Hydroxyoctanoyl-CoA <-> Water + trans-Oct-2-enoyl-CoA | cytosol | 4.2.1.17 | BC31_RS12310 or BC31_RS04260 | -
3-hydroxyacyl-CoA dehydrogenase (3-oxodecanoyl-CoA) | 3-Oxodecanoyl-CoA + proton + Nicotinamide adenine dinucleotide - reduced <-> (S)-3-Hydroxydecanoyl-CoA + Nicotinamide adenine dinucleotide | cytosol | 1.1.1.35 | ((BC31_RS12310 or BC31_RS04260) and unknown gene) or (BC31_RS12310 or BC31_RS04260) | -
3-hydroxyacyl-CoA dehydratase (3-hydroxydecanoyl-CoA) | (S)-3-Hydroxydecanoyl-CoA <-> trans-Dec-2-enoyl-CoA + Water | cytosol | 4.2.1.17 | BC31_RS12310 or BC31_RS04260 | -
3-hydroxyacyl-CoA dehydrogenase (3-oxododecanoyl-CoA) | 3-Oxododecanoyl-CoA + proton + Nicotinamide adenine dinucleotide - reduced <-> (S)-3-Hydroxydodecanoyl-CoA + Nicotinamide adenine dinucleotide | cytosol | 1.1.1.35 | (unknown gene and (BC31_RS04260 or BC31_RS12310)) or (BC31_RS12310 or BC31_RS04260) | -
3-hydroxyacyl-CoA dehydratase (3-hydroxydodecanoyl-CoA) | (S)-3-Hydroxydodecanoyl-CoA <-> trans-Dodec-2-enoyl-CoA + Water | cytosol | 4.2.1.17 | BC31_RS12310 or BC31_RS04260 | -
3-hydroxyacyl-CoA dehydrogenase (3-oxotetradecanoyl-CoA) | 3-Oxotetradecanoyl-CoA + proton + Nicotinamide adenine dinucleotide - reduced <-> (S)-3-Hydroxytetradecanoyl-CoA + Nicotinamide adenine dinucleotide | cytosol | 1.1.1.35 | ((BC31_RS04260 or BC31_RS12310) and unknown gene) or (BC31_RS12310 or BC31_RS04260) | -
3-hydroxyacyl-CoA dehydratase (3-hydroxytetradecanoyl-CoA) | (S)-3-Hydroxytetradecanoyl-CoA <-> Water + trans-Tetradec-2-enoyl-CoA | cytosol | 4.2.1.17 | BC31_RS04260 or BC31_RS12310 | -
3-hydroxyacyl-CoA dehydrogenase (3-oxohexadecanoyl-CoA) | 3-oxopalmitoyl-CoA(4-) + proton + Nicotinamide adenine dinucleotide - reduced <-> (S)-3-Hydroxyhexadecanoyl-CoA + Nicotinamide adenine dinucleotide | cytosol | 1.1.1.35 | ((BC31_RS12310 or BC31_RS04260) and unknown gene) or (BC31_RS12310 or BC31_RS04260) | -
3-hydroxyacyl-CoA dehydratase (3-hydroxyhexadecanoyl-CoA) | (S)-3-Hydroxyhexadecanoyl-CoA <-> Water + trans-Hexadec-2-enoyl-CoA | cytosol | 4.2.1.17 | BC31_RS04260 or BC31_RS12310 | -
3-hydroxyadipyl-CoA dehydrogenase (NADH) | (3S)-3-Hydroxyadipyl-CoA + Nicotinamide adenine dinucleotide -> proton + Nicotinamide adenine dinucleotide - reduced + 3-Oxoadipyl-CoA | cytosol | 1.1.1.35 | (unknown gene and (BC31_RS12310 or BC31_RS04260)) or (BC31_RS12310 or BC31_RS04260) | -
Palmitoyl Coenzyme A Hydrolase | docosanoylcoa + Water <-> Coenzyme A + Behenic acid + proton | cytosol | - | BC31_RS24720 or BC31_RS13185 | -
Palmitoyl Coenzyme A Hydrolase | Water + tetracosanoyl-CoA (n-C24:0CoA) <-> Coenzyme A + proton + lignocerate | cytosol | 3.1.2.2 | BC31_RS24720 or BC31_RS13185 | -
RE3237 | Water + nervonyl coenzyme A <-> Coenzyme A + proton + nervonate | cytosol | - | BC31_RS24720 or BC31_RS13185 | -
RE3238 | 11-cis-eicosenoyl-CoA + Water <-> Eicosenoic acid + Coenzyme A + proton | cytosol | - | BC31_RS13185 or BC31_RS24720 | -
RE3239 | cis-13-docosenoyl-CoA + Water <-> Coenzyme A + docosenoic acid (C22:1) + proton | cytosol | - | BC31_RS24720 or BC31_RS13185 | -

Genes: BC31_RS20130, BC31_RS20800, BC31_RS20140, BC31_RS20780, BC31_RS20120, BC31_RS12390, BC31_RS17385, BC31_RS04260, BC31_RS12310, WP_032102015.1, BC31_RS15780, BC31_RS24720, BC31_RS13185

Subsystem: Fatty acid synthesis